Model Exported from COBRA Toolbox (emilpaulitz/PCM): Water-water cycle (part 2 of 2)
Organism: an organism or community that the file does not name
107 reactions and 54 genes.

reaction | equation | compartment | EC | gene rule | PMID
PSI_h_EXP_7: photosystem I | Oxidized ferredoxin + Photon + Reduced plastocyanin => Reduced ferredoxin + Oxidized plastocyanin | chloroplast | 1.97.1.12 | ATSus_1_CG10120 and ATSus_1_CG10130 and ATSus_1_1G17190 and ATSus_1_1G37070 and ATSus_1_1G37990 and ATSus_1_1G47600 and ATSus_1_1G50790 and ATSus_1_2G45710 and ATSus_1_4G13070 and ATSus_1_4G19820 and ATSus_1_4G36070 and ATSus_1_5G62530 and AtCg00510 and AtCg00630 and AtCg01060 | -
O2redPSI_h_EXP_8: Mehler reaction, oxygen reduction from PSI | O2, oxygen + Reduced ferredoxin => Oxidized ferredoxin + Superoxide | chloroplast | 1.97.1.12 | ATSus_1_CG10160 and ATSus_1_CG10170 and ATSus_1_1G17190 and ATSus_1_1G37070 and ATSus_1_1G37990 and ATSus_1_1G50790 and ATSus_1_2G20060 and ATSus_1_2G45710 and ATSus_1_3G25340 and ATSus_1_4G13070 and ATSus_1_4G19820 and ATSus_1_5G62530 and AtCg00510 and AtCg00630 and AtCg01060 | -
PSI_h_EXP_8: photosystem I | Oxidized ferredoxin + Photon + Reduced plastocyanin => Reduced ferredoxin + Oxidized plastocyanin | chloroplast | 1.97.1.12 | ATSus_1_CG10160 and ATSus_1_CG10170 and ATSus_1_1G17190 and ATSus_1_1G37070 and ATSus_1_1G37990 and ATSus_1_1G50790 and ATSus_1_2G20060 and ATSus_1_2G45710 and ATSus_1_3G25340 and ATSus_1_4G13070 and ATSus_1_4G19820 and ATSus_1_5G62530 and AtCg00510 and AtCg00630 and AtCg01060 | -
O2redPSI_h_EXP_9: Mehler reaction, oxygen reduction from PSI | O2, oxygen + Reduced ferredoxin => Oxidized ferredoxin + Superoxide | chloroplast | 1.97.1.12 | ATSus_1_CG10130 and ATSus_1_CG10160 and ATSus_1_1G17190 and ATSus_1_1G37070 and ATSus_1_1G37990 and ATSus_1_1G50790 and ATSus_1_2G20060 and ATSus_1_2G45710 and ATSus_1_3G25340 and ATSus_1_4G13070 and ATSus_1_4G19820 and ATSus_1_5G62530 and AtCg00510 and AtCg00630 and AtCg01060 | -
PSI_h_EXP_9: photosystem I | Oxidized ferredoxin + Photon + Reduced plastocyanin => Reduced ferredoxin + Oxidized plastocyanin | chloroplast | 1.97.1.12 | ATSus_1_CG10130 and ATSus_1_CG10160 and ATSus_1_1G17190 and ATSus_1_1G37070 and ATSus_1_1G37990 and ATSus_1_1G50790 and ATSus_1_2G20060 and ATSus_1_2G45710 and ATSus_1_3G25340 and ATSus_1_4G13070 and ATSus_1_4G19820 and ATSus_1_5G62530 and AtCg00510 and AtCg00630 and AtCg01060 | -
R00275: superoxide:superoxide oxidoreductase | 2 H+, proton + 2 Superoxide => O2, oxygen + Hydrogen peroxide | chloroplast | 1.15.1.1 | ATSus_1_2G27420 | -
R00275_REV: superoxide:superoxide oxidoreductase (reversible) | O2, oxygen + Hydrogen peroxide => 2 H+, proton + 2 Superoxide | chloroplast | 1.15.1.1 | ATSus_1_2G27420 | -
PSII_h_EXP_1: photosystem II | 2 H2O, water [chloroplast] + 4 H+, proton [chloroplast] + 4 Photon [chloroplast] + 2 Plastoquinone-9 [chloroplast] => O2, oxygen [chloroplast] + 4 H+, proton [thylakoidLumen] + 2 Plastoquinol-9 [chloroplast] | several | 1.10.3.9 | ATSus_1_CG10020 and ATSus_1_CG10100 and ATSus_1_CG10630 and ATSus_1_1G15530 and ATSus_1_1G42670 and ATSus_1_1G60050 and ATSus_1_1G70790 and ATSus_1_2G14060 and ATSus_1_2G29660 and ATSus_1_3G30300 and ATSus_1_4G28400 and ATSus_1_5G65130 and AtCg00070 and AtCg00080 and AtCg00220 and AtCg00270 and AtCg00300 and AtCg00550 and AtCg00560 and AtCg00570 and AtCg00580 and AtCg00690 and AtCg00700 and AtCg00710 | -
PSII_h_EXP_10: photosystem II | 2 H2O, water [chloroplast] + 4 H+, proton [chloroplast] + 4 Photon [chloroplast] + 2 Plastoquinone-9 [chloroplast] => O2, oxygen [chloroplast] + 4 H+, proton [thylakoidLumen] + 2 Plastoquinol-9 [chloroplast] | several | 1.10.3.9 | ATSus_1_CG10020 and ATSus_1_CG10140 and ATSus_1_CG10520 and ATSus_1_1G15530 and ATSus_1_1G42670 and ATSus_1_1G60050 and ATSus_1_1G70790 and ATSus_1_2G14060 and ATSus_1_2G29660 and ATSus_1_3G30300 and ATSus_1_4G14130 and ATSus_1_5G65130 and AtCg00070 and AtCg00080 and AtCg00220 and AtCg00270 and AtCg00300 and AtCg00550 and AtCg00560 and AtCg00570 and AtCg00580 and AtCg00690 and AtCg00700 and AtCg00710 | -
PSII_h_EXP_11: photosystem II | 2 H2O, water [chloroplast] + 4 H+, proton [chloroplast] + 4 Photon [chloroplast] + 2 Plastoquinone-9 [chloroplast] => O2, oxygen [chloroplast] + 4 H+, proton [thylakoidLumen] + 2 Plastoquinol-9 [chloroplast] | several | 1.10.3.9 | ATSus_1_CG10020 and ATSus_1_CG10140 and ATSus_1_CG10480 and ATSus_1_1G15530 and ATSus_1_1G42670 and ATSus_1_1G60050 and ATSus_1_1G70790 and ATSus_1_2G14060 and ATSus_1_2G29660 and ATSus_1_3G30300 and ATSus_1_4G14130 and ATSus_1_5G65130 and AtCg00070 and AtCg00080 and AtCg00220 and AtCg00270 and AtCg00300 and AtCg00550 and AtCg00560 and AtCg00570 and AtCg00580 and AtCg00690 and AtCg00700 and AtCg00710 | -
PSII_h_EXP_12: photosystem II | 2 H2O, water [chloroplast] + 4 H+, proton [chloroplast] + 4 Photon [chloroplast] + 2 Plastoquinone-9 [chloroplast] => O2, oxygen [chloroplast] + 4 H+, proton [thylakoidLumen] + 2 Plastoquinol-9 [chloroplast] | several | 1.10.3.9 | ATSus_1_CG10020 and ATSus_1_CG10100 and ATSus_1_CG10520 and ATSus_1_1G15530 and ATSus_1_1G42670 and ATSus_1_1G60050 and ATSus_1_1G70790 and ATSus_1_2G14060 and ATSus_1_2G29660 and ATSus_1_3G30300 and ATSus_1_4G14130 and ATSus_1_5G65130 and AtCg00070 and AtCg00080 and AtCg00220 and AtCg00270 and AtCg00300 and AtCg00550 and AtCg00560 and AtCg00570 and AtCg00580 and AtCg00690 and AtCg00700 and AtCg00710 | -
PSII_h_EXP_13: photosystem II | 2 H2O, water [chloroplast] + 4 H+, proton [chloroplast] + 4 Photon [chloroplast] + 2 Plastoquinone-9 [chloroplast] => O2, oxygen [chloroplast] + 4 H+, proton [thylakoidLumen] + 2 Plastoquinol-9 [chloroplast] | several | 1.10.3.9 | ATSus_1_CG10020 and ATSus_1_CG10100 and ATSus_1_CG10480 and ATSus_1_1G15530 and ATSus_1_1G42670 and ATSus_1_1G60050 and ATSus_1_1G70790 and ATSus_1_2G14060 and ATSus_1_2G29660 and ATSus_1_3G30300 and ATSus_1_4G14130 and ATSus_1_5G65130 and AtCg00070 and AtCg00080 and AtCg00220 and AtCg00270 and AtCg00300 and AtCg00550 and AtCg00560 and AtCg00570 and AtCg00580 and AtCg00690 and AtCg00700 and AtCg00710 | -
PSII_h_EXP_14: photosystem II | 2 H2O, water [chloroplast] + 4 H+, proton [chloroplast] + 4 Photon [chloroplast] + 2 Plastoquinone-9 [chloroplast] => O2, oxygen [chloroplast] + 4 H+, proton [thylakoidLumen] + 2 Plastoquinol-9 [chloroplast] | several | 1.10.3.9 | ATSus_1_CG10020 and ATSus_1_CG10140 and ATSus_1_CG10400 and ATSus_1_1G15530 and ATSus_1_1G42670 and ATSus_1_1G60050 and ATSus_1_1G70790 and ATSus_1_2G14060 and ATSus_1_2G29660 and ATSus_1_3G30300 and ATSus_1_4G14130 and ATSus_1_5G65130 and AtCg00070 and AtCg00080 and AtCg00220 and AtCg00270 and AtCg00300 and AtCg00550 and AtCg00560 and AtCg00570 and AtCg00580 and AtCg00690 and AtCg00700 and AtCg00710 | -
PSII_h_EXP_15: photosystem II | 2 H2O, water [chloroplast] + 4 H+, proton [chloroplast] + 4 Photon [chloroplast] + 2 Plastoquinone-9 [chloroplast] => O2, oxygen [chloroplast] + 4 H+, proton [thylakoidLumen] + 2 Plastoquinol-9 [chloroplast] | several | 1.10.3.9 | ATSus_1_CG10020 and ATSus_1_CG10100 and ATSus_1_CG10400 and ATSus_1_1G15530 and ATSus_1_1G42670 and ATSus_1_1G60050 and ATSus_1_1G70790 and ATSus_1_2G14060 and ATSus_1_2G29660 and ATSus_1_3G30300 and ATSus_1_4G14130 and ATSus_1_5G65130 and AtCg00070 and AtCg00080 and AtCg00220 and AtCg00270 and AtCg00300 and AtCg00550 and AtCg00560 and AtCg00570 and AtCg00580 and AtCg00690 and AtCg00700 and AtCg00710 | -
PSII_h_EXP_16: photosystem II | 2 H2O, water [chloroplast] + 4 H+, proton [chloroplast] + 4 Photon [chloroplast] + 2 Plastoquinone-9 [chloroplast] => O2, oxygen [chloroplast] + 4 H+, proton [thylakoidLumen] + 2 Plastoquinol-9 [chloroplast] | several | 1.10.3.9 | ATSus_1_CG10020 and ATSus_1_CG10140 and ATSus_1_CG10630 and ATSus_1_1G15530 and ATSus_1_1G42670 and ATSus_1_1G60050 and ATSus_1_1G70790 and ATSus_1_2G14060 and ATSus_1_2G29660 and ATSus_1_3G30300 and ATSus_1_3G46670 and ATSus_1_4G28400 and AtCg00070 and AtCg00080 and AtCg00220 and AtCg00270 and AtCg00300 and AtCg00550 and AtCg00560 and AtCg00570 and AtCg00580 and AtCg00690 and AtCg00700 and AtCg00710 | -
PSII_h_EXP_17: photosystem II | 2 H2O, water [chloroplast] + 4 H+, proton [chloroplast] + 4 Photon [chloroplast] + 2 Plastoquinone-9 [chloroplast] => O2, oxygen [chloroplast] + 4 H+, proton [thylakoidLumen] + 2 Plastoquinol-9 [chloroplast] | several | 1.10.3.9 | ATSus_1_CG10020 and ATSus_1_CG10100 and ATSus_1_CG10630 and ATSus_1_1G15530 and ATSus_1_1G42670 and ATSus_1_1G60050 and ATSus_1_1G70790 and ATSus_1_2G14060 and ATSus_1_2G29660 and ATSus_1_3G30300 and ATSus_1_3G46670 and ATSus_1_4G28400 and AtCg00070 and AtCg00080 and AtCg00220 and AtCg00270 and AtCg00300 and AtCg00550 and AtCg00560 and AtCg00570 and AtCg00580 and AtCg00690 and AtCg00700 and AtCg00710 | -
PSII_h_EXP_18: photosystem II | 2 H2O, water [chloroplast] + 4 H+, proton [chloroplast] + 4 Photon [chloroplast] + 2 Plastoquinone-9 [chloroplast] => O2, oxygen [chloroplast] + 4 H+, proton [thylakoidLumen] + 2 Plastoquinol-9 [chloroplast] | several | 1.10.3.9 | ATSus_1_CG10020 and ATSus_1_CG10140 and ATSus_1_CG10520 and ATSus_1_1G15530 and ATSus_1_1G42670 and ATSus_1_1G60050 and ATSus_1_1G70790 and ATSus_1_2G14060 and ATSus_1_2G29660 and ATSus_1_3G30300 and ATSus_1_3G46670 and ATSus_1_4G28400 and AtCg00070 and AtCg00080 and AtCg00220 and AtCg00270 and AtCg00300 and AtCg00550 and AtCg00560 and AtCg00570 and AtCg00580 and AtCg00690 and AtCg00700 and AtCg00710 | -
PSII_h_EXP_19: photosystem II | 2 H2O, water [chloroplast] + 4 H+, proton [chloroplast] + 4 Photon [chloroplast] + 2 Plastoquinone-9 [chloroplast] => O2, oxygen [chloroplast] + 4 H+, proton [thylakoidLumen] + 2 Plastoquinol-9 [chloroplast] | several | 1.10.3.9 | ATSus_1_CG10020 and ATSus_1_CG10140 and ATSus_1_CG10480 and ATSus_1_1G15530 and ATSus_1_1G42670 and ATSus_1_1G60050 and ATSus_1_1G70790 and ATSus_1_2G14060 and ATSus_1_2G29660 and ATSus_1_3G30300 and ATSus_1_3G46670 and ATSus_1_4G28400 and AtCg00070 and AtCg00080 and AtCg00220 and AtCg00270 and AtCg00300 and AtCg00550 and AtCg00560 and AtCg00570 and AtCg00580 and AtCg00690 and AtCg00700 and AtCg00710 | -
PSII_h_EXP_2: photosystem II | 2 H2O, water [chloroplast] + 4 H+, proton [chloroplast] + 4 Photon [chloroplast] + 2 Plastoquinone-9 [chloroplast] => O2, oxygen [chloroplast] + 4 H+, proton [thylakoidLumen] + 2 Plastoquinol-9 [chloroplast] | several | 1.10.3.9 | ATSus_1_CG10020 and ATSus_1_CG10140 and ATSus_1_CG10520 and ATSus_1_1G15530 and ATSus_1_1G42670 and ATSus_1_1G60050 and ATSus_1_1G70790 and ATSus_1_2G14060 and ATSus_1_2G29660 and ATSus_1_3G30300 and ATSus_1_4G28400 and ATSus_1_5G65130 and AtCg00070 and AtCg00080 and AtCg00220 and AtCg00270 and AtCg00300 and AtCg00550 and AtCg00560 and AtCg00570 and AtCg00580 and AtCg00690 and AtCg00700 and AtCg00710 | -
PSII_h_EXP_20: photosystem II | 2 H2O, water [chloroplast] + 4 H+, proton [chloroplast] + 4 Photon [chloroplast] + 2 Plastoquinone-9 [chloroplast] => O2, oxygen [chloroplast] + 4 H+, proton [thylakoidLumen] + 2 Plastoquinol-9 [chloroplast] | several | 1.10.3.9 | ATSus_1_CG10020 and ATSus_1_CG10100 and ATSus_1_CG10520 and ATSus_1_1G15530 and ATSus_1_1G42670 and ATSus_1_1G60050 and ATSus_1_1G70790 and ATSus_1_2G14060 and ATSus_1_2G29660 and ATSus_1_3G30300 and ATSus_1_3G46670 and ATSus_1_4G28400 and AtCg00070 and AtCg00080 and AtCg00220 and AtCg00270 and AtCg00300 and AtCg00550 and AtCg00560 and AtCg00570 and AtCg00580 and AtCg00690 and AtCg00700 and AtCg00710 | -
PSII_h_EXP_21: photosystem II | 2 H2O, water [chloroplast] + 4 H+, proton [chloroplast] + 4 Photon [chloroplast] + 2 Plastoquinone-9 [chloroplast] => O2, oxygen [chloroplast] + 4 H+, proton [thylakoidLumen] + 2 Plastoquinol-9 [chloroplast] | several | 1.10.3.9 | ATSus_1_CG10020 and ATSus_1_CG10100 and ATSus_1_CG10480 and ATSus_1_1G15530 and ATSus_1_1G42670 and ATSus_1_1G60050 and ATSus_1_1G70790 and ATSus_1_2G14060 and ATSus_1_2G29660 and ATSus_1_3G30300 and ATSus_1_3G46670 and ATSus_1_4G28400 and AtCg00070 and AtCg00080 and AtCg00220 and AtCg00270 and AtCg00300 and AtCg00550 and AtCg00560 and AtCg00570 and AtCg00580 and AtCg00690 and AtCg00700 and AtCg00710 | -
PSII_h_EXP_22: photosystem II | 2 H2O, water [chloroplast] + 4 H+, proton [chloroplast] + 4 Photon [chloroplast] + 2 Plastoquinone-9 [chloroplast] => O2, oxygen [chloroplast] + 4 H+, proton [thylakoidLumen] + 2 Plastoquinol-9 [chloroplast] | several | 1.10.3.9 | ATSus_1_CG10020 and ATSus_1_CG10140 and ATSus_1_CG10400 and ATSus_1_1G15530 and ATSus_1_1G42670 and ATSus_1_1G60050 and ATSus_1_1G70790 and ATSus_1_2G14060 and ATSus_1_2G29660 and ATSus_1_3G30300 and ATSus_1_3G46670 and ATSus_1_4G28400 and AtCg00070 and AtCg00080 and AtCg00220 and AtCg00270 and AtCg00300 and AtCg00550 and AtCg00560 and AtCg00570 and AtCg00580 and AtCg00690 and AtCg00700 and AtCg00710 | -
PSII_h_EXP_23: photosystem II | 2 H2O, water [chloroplast] + 4 H+, proton [chloroplast] + 4 Photon [chloroplast] + 2 Plastoquinone-9 [chloroplast] => O2, oxygen [chloroplast] + 4 H+, proton [thylakoidLumen] + 2 Plastoquinol-9 [chloroplast] | several | 1.10.3.9 | ATSus_1_CG10020 and ATSus_1_CG10100 and ATSus_1_CG10400 and ATSus_1_1G15530 and ATSus_1_1G42670 and ATSus_1_1G60050 and ATSus_1_1G70790 and ATSus_1_2G14060 and ATSus_1_2G29660 and ATSus_1_3G30300 and ATSus_1_3G46670 and ATSus_1_4G28400 and AtCg00070 and AtCg00080 and AtCg00220 and AtCg00270 and AtCg00300 and AtCg00550 and AtCg00560 and AtCg00570 and AtCg00580 and AtCg00690 and AtCg00700 and AtCg00710 | -
PSII_h_EXP_24: photosystem II | 2 H2O, water [chloroplast] + 4 H+, proton [chloroplast] + 4 Photon [chloroplast] + 2 Plastoquinone-9 [chloroplast] => O2, oxygen [chloroplast] + 4 H+, proton [thylakoidLumen] + 2 Plastoquinol-9 [chloroplast] | several | 1.10.3.9 | ATSus_1_CG10020 and ATSus_1_CG10140 and ATSus_1_CG10630 and ATSus_1_1G15530 and ATSus_1_1G42670 and ATSus_1_1G60050 and ATSus_1_1G70790 and ATSus_1_2G14060 and ATSus_1_2G29660 and ATSus_1_3G30300 and ATSus_1_3G46670 and ATSus_1_4G14130 and AtCg00070 and AtCg00080 and AtCg00220 and AtCg00270 and AtCg00300 and AtCg00550 and AtCg00560 and AtCg00570 and AtCg00580 and AtCg00690 and AtCg00700 and AtCg00710 | -
PSII_h_EXP_25: photosystem II | 2 H2O, water [chloroplast] + 4 H+, proton [chloroplast] + 4 Photon [chloroplast] + 2 Plastoquinone-9 [chloroplast] => O2, oxygen [chloroplast] + 4 H+, proton [thylakoidLumen] + 2 Plastoquinol-9 [chloroplast] | several | 1.10.3.9 | ATSus_1_CG10020 and ATSus_1_CG10100 and ATSus_1_CG10630 and ATSus_1_1G15530 and ATSus_1_1G42670 and ATSus_1_1G60050 and ATSus_1_1G70790 and ATSus_1_2G14060 and ATSus_1_2G29660 and ATSus_1_3G30300 and ATSus_1_3G46670 and ATSus_1_4G14130 and AtCg00070 and AtCg00080 and AtCg00220 and AtCg00270 and AtCg00300 and AtCg00550 and AtCg00560 and AtCg00570 and AtCg00580 and AtCg00690 and AtCg00700 and AtCg00710 | -
PSII_h_EXP_26: photosystem II | 2 H2O, water [chloroplast] + 4 H+, proton [chloroplast] + 4 Photon [chloroplast] + 2 Plastoquinone-9 [chloroplast] => O2, oxygen [chloroplast] + 4 H+, proton [thylakoidLumen] + 2 Plastoquinol-9 [chloroplast] | several | 1.10.3.9 | ATSus_1_CG10020 and ATSus_1_CG10140 and ATSus_1_CG10520 and ATSus_1_1G15530 and ATSus_1_1G42670 and ATSus_1_1G60050 and ATSus_1_1G70790 and ATSus_1_2G14060 and ATSus_1_2G29660 and ATSus_1_3G30300 and ATSus_1_3G46670 and ATSus_1_4G14130 and AtCg00070 and AtCg00080 and AtCg00220 and AtCg00270 and AtCg00300 and AtCg00550 and AtCg00560 and AtCg00570 and AtCg00580 and AtCg00690 and AtCg00700 and AtCg00710 | -
PSII_h_EXP_27: photosystem II | 2 H2O, water [chloroplast] + 4 H+, proton [chloroplast] + 4 Photon [chloroplast] + 2 Plastoquinone-9 [chloroplast] => O2, oxygen [chloroplast] + 4 H+, proton [thylakoidLumen] + 2 Plastoquinol-9 [chloroplast] | several | 1.10.3.9 | ATSus_1_CG10020 and ATSus_1_CG10140 and ATSus_1_CG10480 and ATSus_1_1G15530 and ATSus_1_1G42670 and ATSus_1_1G60050 and ATSus_1_1G70790 and ATSus_1_2G14060 and ATSus_1_2G29660 and ATSus_1_3G30300 and ATSus_1_3G46670 and ATSus_1_4G14130 and AtCg00070 and AtCg00080 and AtCg00220 and AtCg00270 and AtCg00300 and AtCg00550 and AtCg00560 and AtCg00570 and AtCg00580 and AtCg00690 and AtCg00700 and AtCg00710 | -
PSII_h_EXP_28: photosystem II | 2 H2O, water [chloroplast] + 4 H+, proton [chloroplast] + 4 Photon [chloroplast] + 2 Plastoquinone-9 [chloroplast] => O2, oxygen [chloroplast] + 4 H+, proton [thylakoidLumen] + 2 Plastoquinol-9 [chloroplast] | several | 1.10.3.9 | ATSus_1_CG10020 and ATSus_1_CG10100 and ATSus_1_CG10520 and ATSus_1_1G15530 and ATSus_1_1G42670 and ATSus_1_1G60050 and ATSus_1_1G70790 and ATSus_1_2G14060 and ATSus_1_2G29660 and ATSus_1_3G30300 and ATSus_1_3G46670 and ATSus_1_4G14130 and AtCg00070 and AtCg00080 and AtCg00220 and AtCg00270 and AtCg00300 and AtCg00550 and AtCg00560 and AtCg00570 and AtCg00580 and AtCg00690 and AtCg00700 and AtCg00710 | -
PSII_h_EXP_29: photosystem II | 2 H2O, water [chloroplast] + 4 H+, proton [chloroplast] + 4 Photon [chloroplast] + 2 Plastoquinone-9 [chloroplast] => O2, oxygen [chloroplast] + 4 H+, proton [thylakoidLumen] + 2 Plastoquinol-9 [chloroplast] | several | 1.10.3.9 | ATSus_1_CG10020 and ATSus_1_CG10100 and ATSus_1_CG10480 and ATSus_1_1G15530 and ATSus_1_1G42670 and ATSus_1_1G60050 and ATSus_1_1G70790 and ATSus_1_2G14060 and ATSus_1_2G29660 and ATSus_1_3G30300 and ATSus_1_3G46670 and ATSus_1_4G14130 and AtCg00070 and AtCg00080 and AtCg00220 and AtCg00270 and AtCg00300 and AtCg00550 and AtCg00560 and AtCg00570 and AtCg00580 and AtCg00690 and AtCg00700 and AtCg00710 | -
PSII_h_EXP_3: photosystem II | 2 H2O, water [chloroplast] + 4 H+, proton [chloroplast] + 4 Photon [chloroplast] + 2 Plastoquinone-9 [chloroplast] => O2, oxygen [chloroplast] + 4 H+, proton [thylakoidLumen] + 2 Plastoquinol-9 [chloroplast] | several | 1.10.3.9 | ATSus_1_CG10020 and ATSus_1_CG10140 and ATSus_1_CG10480 and ATSus_1_1G15530 and ATSus_1_1G42670 and ATSus_1_1G60050 and ATSus_1_1G70790 and ATSus_1_2G14060 and ATSus_1_2G29660 and ATSus_1_3G30300 and ATSus_1_4G28400 and ATSus_1_5G65130 and AtCg00070 and AtCg00080 and AtCg00220 and AtCg00270 and AtCg00300 and AtCg00550 and AtCg00560 and AtCg00570 and AtCg00580 and AtCg00690 and AtCg00700 and AtCg00710 | -
PSII_h_EXP_30: photosystem II | 2 H2O, water [chloroplast] + 4 H+, proton [chloroplast] + 4 Photon [chloroplast] + 2 Plastoquinone-9 [chloroplast] => O2, oxygen [chloroplast] + 4 H+, proton [thylakoidLumen] + 2 Plastoquinol-9 [chloroplast] | several | 1.10.3.9 | ATSus_1_CG10020 and ATSus_1_CG10140 and ATSus_1_CG10400 and ATSus_1_1G15530 and ATSus_1_1G42670 and ATSus_1_1G60050 and ATSus_1_1G70790 and ATSus_1_2G14060 and ATSus_1_2G29660 and ATSus_1_3G30300 and ATSus_1_3G46670 and ATSus_1_4G14130 and AtCg00070 and AtCg00080 and AtCg00220 and AtCg00270 and AtCg00300 and AtCg00550 and AtCg00560 and AtCg00570 and AtCg00580 and AtCg00690 and AtCg00700 and AtCg00710 | -
PSII_h_EXP_31: photosystem II | 2 H2O, water [chloroplast] + 4 H+, proton [chloroplast] + 4 Photon [chloroplast] + 2 Plastoquinone-9 [chloroplast] => O2, oxygen [chloroplast] + 4 H+, proton [thylakoidLumen] + 2 Plastoquinol-9 [chloroplast] | several | 1.10.3.9 | ATSus_1_CG10020 and ATSus_1_CG10100 and ATSus_1_CG10400 and ATSus_1_1G15530 and ATSus_1_1G42670 and ATSus_1_1G60050 and ATSus_1_1G70790 and ATSus_1_2G14060 and ATSus_1_2G29660 and ATSus_1_3G30300 and ATSus_1_3G46670 and ATSus_1_4G14130 and AtCg00070 and AtCg00080 and AtCg00220 and AtCg00270 and AtCg00300 and AtCg00550 and AtCg00560 and AtCg00570 and AtCg00580 and AtCg00690 and AtCg00700 and AtCg00710 | -
PSII_h_EXP_32: photosystem II | 2 H2O, water [chloroplast] + 4 H+, proton [chloroplast] + 4 Photon [chloroplast] + 2 Plastoquinone-9 [chloroplast] => O2, oxygen [chloroplast] + 4 H+, proton [thylakoidLumen] + 2 Plastoquinol-9 [chloroplast] | several | 1.10.3.9 | ATSus_1_CG10020 and ATSus_1_CG10140 and ATSus_1_CG10630 and ATSus_1_1G15530 and ATSus_1_1G42670 and ATSus_1_1G60050 and ATSus_1_1G70790 and ATSus_1_2G14060 and ATSus_1_2G29660 and ATSus_1_3G30300 and ATSus_1_4G28400 and ATSus_1_5G65130 and AtCg00070 and AtCg00080 and AtCg00220 and AtCg00270 and AtCg00300 and AtCg00550 and AtCg00560 and AtCg00570 and AtCg00580 and AtCg00690 and AtCg00700 and AtCg00710 | -
PSII_h_EXP_4: photosystem II | 2 H2O, water [chloroplast] + 4 H+, proton [chloroplast] + 4 Photon [chloroplast] + 2 Plastoquinone-9 [chloroplast] => O2, oxygen [chloroplast] + 4 H+, proton [thylakoidLumen] + 2 Plastoquinol-9 [chloroplast] | several | 1.10.3.9 | ATSus_1_CG10020 and ATSus_1_CG10100 and ATSus_1_CG10520 and ATSus_1_1G15530 and ATSus_1_1G42670 and ATSus_1_1G60050 and ATSus_1_1G70790 and ATSus_1_2G14060 and ATSus_1_2G29660 and ATSus_1_3G30300 and ATSus_1_4G28400 and ATSus_1_5G65130 and AtCg00070 and AtCg00080 and AtCg00220 and AtCg00270 and AtCg00300 and AtCg00550 and AtCg00560 and AtCg00570 and AtCg00580 and AtCg00690 and AtCg00700 and AtCg00710 | -
PSII_h_EXP_5: photosystem II | 2 H2O, water [chloroplast] + 4 H+, proton [chloroplast] + 4 Photon [chloroplast] + 2 Plastoquinone-9 [chloroplast] => O2, oxygen [chloroplast] + 4 H+, proton [thylakoidLumen] + 2 Plastoquinol-9 [chloroplast] | several | 1.10.3.9 | ATSus_1_CG10020 and ATSus_1_CG10100 and ATSus_1_CG10480 and ATSus_1_1G15530 and ATSus_1_1G42670 and ATSus_1_1G60050 and ATSus_1_1G70790 and ATSus_1_2G14060 and ATSus_1_2G29660 and ATSus_1_3G30300 and ATSus_1_4G28400 and ATSus_1_5G65130 and AtCg00070 and AtCg00080 and AtCg00220 and AtCg00270 and AtCg00300 and AtCg00550 and AtCg00560 and AtCg00570 and AtCg00580 and AtCg00690 and AtCg00700 and AtCg00710 | -
PSII_h_EXP_6: photosystem II | 2 H2O, water [chloroplast] + 4 H+, proton [chloroplast] + 4 Photon [chloroplast] + 2 Plastoquinone-9 [chloroplast] => O2, oxygen [chloroplast] + 4 H+, proton [thylakoidLumen] + 2 Plastoquinol-9 [chloroplast] | several | 1.10.3.9 | ATSus_1_CG10020 and ATSus_1_CG10140 and ATSus_1_CG10400 and ATSus_1_1G15530 and ATSus_1_1G42670 and ATSus_1_1G60050 and ATSus_1_1G70790 and ATSus_1_2G14060 and ATSus_1_2G29660 and ATSus_1_3G30300 and ATSus_1_4G28400 and ATSus_1_5G65130 and AtCg00070 and AtCg00080 and AtCg00220 and AtCg00270 and AtCg00300 and AtCg00550 and AtCg00560 and AtCg00570 and AtCg00580 and AtCg00690 and AtCg00700 and AtCg00710 | -
PSII_h_EXP_7: photosystem II | 2 H2O, water [chloroplast] + 4 H+, proton [chloroplast] + 4 Photon [chloroplast] + 2 Plastoquinone-9 [chloroplast] => O2, oxygen [chloroplast] + 4 H+, proton [thylakoidLumen] + 2 Plastoquinol-9 [chloroplast] | several | 1.10.3.9 | ATSus_1_CG10020 and ATSus_1_CG10100 and ATSus_1_CG10400 and ATSus_1_1G15530 and ATSus_1_1G42670 and ATSus_1_1G60050 and ATSus_1_1G70790 and ATSus_1_2G14060 and ATSus_1_2G29660 and ATSus_1_3G30300 and ATSus_1_4G28400 and ATSus_1_5G65130 and AtCg00070 and AtCg00080 and AtCg00220 and AtCg00270 and AtCg00300 and AtCg00550 and AtCg00560 and AtCg00570 and AtCg00580 and AtCg00690 and AtCg00700 and AtCg00710 | -
PSII_h_EXP_8: photosystem II | 2 H2O, water [chloroplast] + 4 H+, proton [chloroplast] + 4 Photon [chloroplast] + 2 Plastoquinone-9 [chloroplast] => O2, oxygen [chloroplast] + 4 H+, proton [thylakoidLumen] + 2 Plastoquinol-9 [chloroplast] | several | 1.10.3.9 | ATSus_1_CG10020 and ATSus_1_CG10140 and ATSus_1_CG10630 and ATSus_1_1G15530 and ATSus_1_1G42670 and ATSus_1_1G60050 and ATSus_1_1G70790 and ATSus_1_2G14060 and ATSus_1_2G29660 and ATSus_1_3G30300 and ATSus_1_4G14130 and ATSus_1_5G65130 and AtCg00070 and AtCg00080 and AtCg00220 and AtCg00270 and AtCg00300 and AtCg00550 and AtCg00560 and AtCg00570 and AtCg00580 and AtCg00690 and AtCg00700 and AtCg00710 | -
PSII_h_EXP_9: photosystem II | 2 H2O, water [chloroplast] + 4 H+, proton [chloroplast] + 4 Photon [chloroplast] + 2 Plastoquinone-9 [chloroplast] => O2, oxygen [chloroplast] + 4 H+, proton [thylakoidLumen] + 2 Plastoquinol-9 [chloroplast] | several | 1.10.3.9 | ATSus_1_CG10020 and ATSus_1_CG10100 and ATSus_1_CG10630 and ATSus_1_1G15530 and ATSus_1_1G42670 and ATSus_1_1G60050 and ATSus_1_1G70790 and ATSus_1_2G14060 and ATSus_1_2G29660 and ATSus_1_3G30300 and ATSus_1_4G14130 and ATSus_1_5G65130 and AtCg00070 and AtCg00080 and AtCg00220 and AtCg00270 and AtCg00300 and AtCg00550 and AtCg00560 and AtCg00570 and AtCg00580 and AtCg00690 and AtCg00700 and AtCg00710 | -
R00095: NADH:monodehydroascorbate oxidoreductase | NADH + H+, proton + 2 Monodehydroascorbate => 2 Ascorbate + NAD+ | chloroplast | 1.6.5.4 | ATSus_1_1G56540 | -
R00644_EXP_1: L-ascorbate:hydrogen-peroxide oxidoreductase | Hydrogen peroxide + Ascorbate => 2 H2O, water + Dehydroascorbate | chloroplast | 1.11.1.11 | ATSus_1_1G69240 | -
R03186_REV_EXP_1: (reversible) | Ascorbate + Dehydroascorbate => 2 Monodehydroascorbate | chloroplast | 1.11.1.11 | ATSus_1_1G69240 | -
R03186_EXP_1: rxn02280 | 2 Monodehydroascorbate => Ascorbate + Dehydroascorbate | chloroplast | 1.11.1.11 | ATSus_1_1G69240 | -
R00644_EXP_2: L-ascorbate:hydrogen-peroxide oxidoreductase | Hydrogen peroxide + Ascorbate => 2 H2O, water + Dehydroascorbate | chloroplast | 1.11.1.11 | ATSus_1_4G16050 | -
R03186_REV_EXP_2: (reversible) | Ascorbate + Dehydroascorbate => 2 Monodehydroascorbate | chloroplast | 1.11.1.11 | ATSus_1_4G16050 | -
R03186_EXP_2: rxn02280 | 2 Monodehydroascorbate => Ascorbate + Dehydroascorbate | chloroplast | 1.11.1.11 | ATSus_1_4G16050 | -
R09540_EXP_1: L-ascorbate peroxidase | Hydrogen peroxide + 2 Ascorbate => 2 H2O, water + 2 Monodehydroascorbate | chloroplast | 1.11.1.11 | ATSus_1_1G69240 | -
R09540_EXP_2: L-ascorbate peroxidase | Hydrogen peroxide + 2 Ascorbate => 2 H2O, water + 2 Monodehydroascorbate | chloroplast | 1.11.1.11 | ATSus_1_4G16050 | -